Metabolic pathways - Lysinibacillus varians (part 3 of 7)
KEGG pathway lgy01100
Organism: Lysinibacillus varians (Prokaryotes > Bacteria > Bacilli > Lysinibacillus)
Derived from the reference map by orthology, which does not show that the pathway is active here.

Pentose phosphate pathway, non-oxidative phase, fructose-6P => ribose-5P (module M00007, complete in this genome):
4. D-Xylulose 5-phosphate <=> D-Ribulose 5-phosphate. D-Ribulose 5-phosphate <=> D-Xylulose 5-phosphate (R01529, EC 5.1.3.1). Catalysed by ribulose-phosphate 3-epimerase: T479_04805.
5. D-Ribulose 5-phosphate <=> D-Ribose 5-phosphate. D-Ribose 5-phosphate <=> D-Ribulose 5-phosphate (R01056, EC 5.3.1.6). Catalysed by ribose 5-phosphate isomerase B: T479_02770.

Coenzyme A biosynthesis, pantothenate => CoA (module M00120, complete in this genome):
1. Pantothenate <=> D-4'-Phosphopantothenate. ATP + Pantothenate <=> ADP + D-4'-Phosphopantothenate (R03018, EC 2.7.1.33). Catalysed by type III pantothenate kinase: T479_00460; type II pantothenate kinase: T479_08475.
2. D-4'-Phosphopantothenate <=> (R)-4'-Phosphopantothenoyl-L-cysteine. CTP + D-4'-Phosphopantothenate + L-Cysteine <=> CMP + Diphosphate + (R)-4'-Phosphopantothenoyl-L-cysteine (R04231, EC 6.3.2.5). Catalysed by phosphopantothenoylcysteine decarboxylase / phosphopantothenate---cysteine ligase: T479_04760.
3. (R)-4'-Phosphopantothenoyl-L-cysteine <=> Pantetheine 4'-phosphate. (R)-4'-Phosphopantothenoyl-L-cysteine <=> Pantetheine 4'-phosphate + CO2 (R03269, EC 4.1.1.36). Catalysed by phosphopantothenoylcysteine decarboxylase / phosphopantothenate---cysteine ligase: T479_04760.
4. Pantetheine 4'-phosphate <=> Dephospho-CoA. ATP + Pantetheine 4'-phosphate <=> Diphosphate + Dephospho-CoA (R03035, EC 2.7.7.3). Catalysed by pantetheine-phosphate adenylyltransferase: T479_04400.
5. Dephospho-CoA <=> CoA. ATP + Dephospho-CoA <=> ADP + CoA (R00130, EC 2.7.1.24). Catalysed by dephospho-CoA kinase: T479_17455.

Biotin biosynthesis, pimeloyl-ACP/CoA => biotin (module M00123, complete in this genome):
1. Pimeloyl-[acyl-carrier protein] <=> 8-Amino-7-oxononanoate. Pimeloyl-[acyl-carrier protein] + L-Alanine <=> 8-Amino-7-oxononanoate + Acyl-carrier protein + CO2 (R10124, EC 2.3.1.47). Catalysed by 8-amino-7-oxononanoate synthase: T479_02550.
2. New starting compound: Pimeloyl-CoA <=> 8-Amino-7-oxononanoate. Pimeloyl-CoA + L-Alanine <=> 8-Amino-7-oxononanoate + CoA + CO2 (R03210, EC 2.3.1.47). Catalysed by 8-amino-7-oxononanoate synthase: T479_02550.
3. 8-Amino-7-oxononanoate <=> 7,8-Diaminononanoate. S-Adenosyl-L-methionine + 8-Amino-7-oxononanoate <=> S-Adenosyl-4-methylthio-2-oxobutanoate + 7,8-Diaminononanoate (R03231, EC 2.6.1.62). Catalysed by adenosylmethionine---8-amino-7-oxononanoate aminotransferase: T479_14010.
4. 7,8-Diaminononanoate <=> Dethiobiotin. ATP + 7,8-Diaminononanoate + CO2 <=> ADP + Orthophosphate + Dethiobiotin (R03182, EC 6.3.3.3). Catalysed by dethiobiotin synthetase: T479_14015.
5. Dethiobiotin <=> Biotin. Dethiobiotin + Sulfur donor + 2 S-Adenosyl-L-methionine + 2 e- + 2 H+ <=> Biotin + 2 L-Methionine + 2 5'-Deoxyadenosine (R01078, EC 2.8.1.6). Catalysed by biotin synthase: T479_14000.

Molybdenum cofactor biosynthesis, GTP => molybdenum cofactor (module M00880, complete in this genome):
1. GTP <=> (8S)-3',8-Cyclo-7,8-dihydroguanosine 5'-triphosphate. GTP + S-Adenosyl-L-methionine + Reduced acceptor <=> (8S)-3',8-Cyclo-7,8-dihydroguanosine 5'-triphosphate + 5'-Deoxyadenosine + L-Methionine + Acceptor (R09394, EC 4.1.99.22). Catalysed by GTP 3',8-cyclase: T479_06965.
2. (8S)-3',8-Cyclo-7,8-dihydroguanosine 5'-triphosphate <=> Precursor Z. (8S)-3',8-Cyclo-7,8-dihydroguanosine 5'-triphosphate + H2O <=> Precursor Z + Diphosphate (R11372, EC 4.6.1.17). Catalysed by cyclic pyranopterin monophosphate synthase: T479_06970.
3. Precursor Z <=> Molybdopterin. Precursor Z + 2 Thiocarboxy-[sulfur-carrier protein] <=> Molybdopterin + 2 Sulfur-carrier protein (R09395, EC 2.8.1.12). Catalysed by molybdopterin synthase catalytic subunit: T479_07000.
4. Molybdopterin <=> Adenylated molybdopterin. ATP + Molybdopterin <=> Diphosphate + Adenylated molybdopterin (R09726, EC 2.7.7.75). Catalysed by molybdopterin adenylyltransferase: T479_06980.
5. Adenylated molybdopterin <=> Molybdoenzyme molybdenum cofactor. Adenylated molybdopterin + Molybdate <=> Molybdoenzyme molybdenum cofactor + AMP + H2O (R09735, EC 2.10.1.1). Catalysed by molybdopterin molybdotransferase: T479_06990.

Adenine ribonucleotide biosynthesis, IMP => ADP,ATP (module M00049, complete in this genome):
1. IMP <=> N6-(1,2-Dicarboxyethyl)-AMP. GTP + IMP + L-Aspartate <=> GDP + Orthophosphate + N6-(1,2-Dicarboxyethyl)-AMP (R01135, EC 6.3.4.4). Catalysed by adenylosuccinate synthase: T479_23575.
2. N6-(1,2-Dicarboxyethyl)-AMP <=> AMP. N6-(1,2-Dicarboxyethyl)-AMP <=> Fumarate + AMP (R01083, EC 4.3.2.2). Catalysed by adenylosuccinate lyase: T479_20925.
3. AMP <=> ADP. ATP + AMP <=> 2 ADP (R00127, EC 2.7.4.3). Catalysed by adenylate kinase: T479_22820.
4. ADP <=> ATP. ATP + NDP <=> ADP + Nucleoside triphosphate (R00331, EC 2.7.4.6). Catalysed by nucleoside-diphosphate kinase: T479_07460.

C1-unit interconversion, prokaryotes (module M00140, complete in this genome):
1. Tetrahydrofolate <=> 5,10-Methylenetetrahydrofolate. 5,10-Methylenetetrahydrofolate + Glycine + H2O <=> Tetrahydrofolate + L-Serine (R00945, EC 2.1.2.1). Catalysed by glycine hydroxymethyltransferase: T479_02780.
2. 5,10-Methylenetetrahydrofolate <=> 5,10-Methenyltetrahydrofolate. 5,10-Methylenetetrahydrofolate + NADP+ <=> 5,10-Methenyltetrahydrofolate + NADPH (R01220, EC 1.5.1.5). Catalysed by methylenetetrahydrofolate dehydrogenase (NADP+) / methenyltetrahydrofolate cyclohydrolase: T479_14245.
3. 5,10-Methenyltetrahydrofolate <=> 10-Formyltetrahydrofolate. 5,10-Methenyltetrahydrofolate + H2O <=> 10-Formyltetrahydrofolate + H+ (R01655, EC 3.5.4.9). Catalysed by methylenetetrahydrofolate dehydrogenase (NADP+) / methenyltetrahydrofolate cyclohydrolase: T479_14245.
4. 10-Formyltetrahydrofolate <=> Tetrahydrofolate. Tetrahydrofolate + Formate + ATP <=> ADP + Orthophosphate + 10-Formyltetrahydrofolate (R00943, EC 6.3.4.3). Catalysed by formate--tetrahydrofolate ligase: T479_08790.

Histidine degradation, histidine => N-formiminoglutamate => glutamate (module M00045, complete in this genome):
1. L-Histidine <=> Urocanate. L-Histidine <=> Urocanate + Ammonia (R01168, EC 4.3.1.3). Catalysed by histidine ammonia-lyase: T479_00915.
2. Urocanate <=> 4-Imidazolone-5-propanoate. 4-Imidazolone-5-propanoate <=> Urocanate + H2O (R02914, EC 4.2.1.49). Catalysed by urocanate hydratase: T479_00925.
3. 4-Imidazolone-5-propanoate <=> N-Formimino-L-glutamate. 4-Imidazolone-5-propanoate + H2O <=> N-Formimino-L-glutamate (R02288, EC 3.5.2.7). Catalysed by imidazolonepropionase: T479_00930, T479_18870.
4. N-Formimino-L-glutamate <=> N-Formyl-L-glutamate. Reaction R02286. No gene is listed for this step.
5. N-Formyl-L-glutamate <=> L-Glutamate. Reaction R00525. No gene is listed for this step.
- Alternative to steps 4-5: N-Formimino-L-glutamate <=> L-Glutamate. N-Formimino-L-glutamate + H2O <=> L-Glutamate + Formamide (R02285, EC 3.5.3.8). Catalysed by formiminoglutamase: T479_10010.

Assimilatory sulfate reduction, sulfate => H2S (module M00176, complete in this genome):
1. Sulfate <=> Adenylyl sulfate. ATP + Sulfate <=> Diphosphate + Adenylyl sulfate (R00529, EC 2.7.7.4). Catalysed by sulfate adenylyltransferase: sat (T479_18480).
2. Adenylyl sulfate <=> 3'-Phosphoadenylyl sulfate. ATP + Adenylyl sulfate <=> ADP + 3'-Phosphoadenylyl sulfate (R00509, EC 2.7.1.25). Catalysed by adenylylsulfate kinase: T479_18475.
3. 3'-Phosphoadenylyl sulfate <=> Sulfite. Thioredoxin + 3'-Phosphoadenylyl sulfate <=> Thioredoxin disulfide + Sulfite + Adenosine 3',5'-bisphosphate (R02021, EC 1.8.4.8). Catalysed by phosphoadenosine phosphosulfate reductase: T479_18490.
4. Sulfite <=> Hydrogen sulfide. Hydrogen sulfide + 3 NADP+ + 3 H2O <=> Sulfite + 3 NADPH + 3 H+ (R00858, EC 1.8.1.2). Catalysed by sulfite reductase (NADPH) flavoprotein alpha-component: cysJ (T479_18520); sulfite reductase (NADPH) hemoprotein beta-component: T479_18515.

Glycine cleavage system (module M00621, complete in this genome):
1. Glycine + Lipoylprotein <=> [Protein]-S8-aminomethyldihydrolipoyllysine + CO2 (R03425, EC 1.4.4.2). Catalysed by glycine cleavage system P protein (glycine dehydrogenase) subunit 1: T479_14640; glycine cleavage system P protein (glycine dehydrogenase) subunit 2: T479_14635.
2. [Protein]-S8-aminomethyldihydrolipoyllysine + Tetrahydrofolate <=> Dihydrolipoylprotein + 5,10-Methylenetetrahydrofolate + Ammonia (R04125, EC 2.1.2.10). Catalysed by glycine cleavage system T protein (aminomethyltransferase): T479_14645.
3. Dihydrolipoylprotein <=> Lipoylprotein. Dihydrolipoylprotein + NAD+ <=> Lipoylprotein + NADH + H+ (R03815, EC 1.8.1.4). Catalysed by dihydrolipoyl dehydrogenase: T479_03765, T479_04170, T479_14160.
4. From the substrate of step 2: Glycine + Tetrahydrofolate <=> Ammonia + 5,10-Methylenetetrahydrofolate. Glycine + Tetrahydrofolate + NAD+ <=> 5,10-Methylenetetrahydrofolate + Ammonia + CO2 + NADH + H+ (R01221, EC 1.4.1.27). Catalysed by glycine cleavage system P protein (glycine dehydrogenase) subunit 1: T479_14640; glycine cleavage system P protein (glycine dehydrogenase) subunit 2: T479_14635; dihydrolipoyl dehydrogenase: T479_03765, T479_04170, T479_14160; glycine cleavage system T protein (aminomethyltransferase): T479_14645; glycine cleavage system H protein: T479_18825.

Leucine biosynthesis, 2-oxoisovalerate => 2-oxoisocaproate (module M00432, complete in this genome):
1. 3-Methyl-2-oxobutanoic acid + Acetyl-CoA <=> alpha-Isopropylmalate. alpha-Isopropylmalate + CoA <=> Acetyl-CoA + 3-Methyl-2-oxobutanoic acid + H2O (R01213, EC 2.3.3.13). Catalysed by 2-isopropylmalate synthase: T479_13660, T479_22045.
2. alpha-Isopropylmalate => (2R,3S)-3-Isopropylmalate. alpha-Isopropylmalate <=> 2-Isopropylmaleate + H2O (R03968, EC 4.2.1.33). Catalysed by 3-isopropylmalate/(R)-2-methylmalate dehydratase large subunit: T479_13650; 3-isopropylmalate/(R)-2-methylmalate dehydratase small subunit: T479_13645. Then: (2R,3S)-3-Isopropylmalate <=> 2-Isopropylmaleate + H2O (R04001, EC 4.2.1.33). Catalysed by 3-isopropylmalate/(R)-2-methylmalate dehydratase large subunit: T479_13650; 3-isopropylmalate/(R)-2-methylmalate dehydratase small subunit: T479_13645.
3. (2R,3S)-3-Isopropylmalate <=> 4-Methyl-2-oxopentanoate. (2R,3S)-3-Isopropylmalate + NAD+ <=> (2S)-2-Isopropyl-3-oxosuccinate + NADH + H+ (R04426, EC 1.1.1.85). Catalysed by 3-isopropylmalate dehydrogenase: T479_13655. Then: 4-Methyl-2-oxopentanoate + CO2 <=> (2S)-2-Isopropyl-3-oxosuccinate (R01652). Non-enzymatic.

Fatty acid biosynthesis, initiation (module M00082, complete in this genome):
1. Acetyl-CoA <=> Malonyl-CoA. ATP + Acetyl-CoA + HCO3- <=> ADP + Orthophosphate + Malonyl-CoA (R00742, EC 6.4.1.2). Catalysed by acetyl-CoA carboxylase, biotin carboxylase subunit: T479_02230, T479_14280; acetyl-CoA carboxylase carboxyl transferase subunit alpha: T479_17545; acetyl-CoA carboxylase carboxyl transferase subunit beta: T479_10675, T479_17550; acetyl-CoA carboxylase biotin carboxyl carrier protein: T479_02235, T479_14285.
2. Malonyl-CoA <=> Malonyl-[acyl-carrier protein]. Malonyl-CoA + Acyl-carrier protein <=> CoA + Malonyl-[acyl-carrier protein] (R01626, EC 2.3.1.39). Catalysed by [acyl-carrier-protein] S-malonyltransferase: T479_04880.
3. From the substrate of step 1: Acetyl-CoA <=> Acetyl-[acyl-carrier protein]. Reaction R01624. No gene is listed for this step.
4. Acetyl-[acyl-carrier protein] + Malonyl-[acyl-carrier protein] <=> Acetoacetyl-[acp]. Reaction R04355 (T479_03515, T479_16650), as in step 1 of module M00083.
- Alternative to steps 3-4: Acetyl-CoA + Malonyl-[acyl-carrier protein] <=> Acetoacetyl-[acp]. Acetyl-CoA + Malonyl-[acyl-carrier protein] <=> Acetoacetyl-[acp] + CoA + CO2 (R10707, EC 2.3.1.180). Catalysed by 3-oxoacyl-[acyl-carrier-protein] synthase III: T479_03510, T479_10530.

Proline metabolism (module M00972, complete in this genome):
1. L-Ornithine <=> L-Glutamate 5-semialdehyde. L-Ornithine + 2-Oxoglutarate <=> L-Glutamate 5-semialdehyde + L-Glutamate (R00667, EC 2.6.1.13). Catalysed by ornithine--oxo-acid transaminase: rocD (T479_18375).
2. L-Glutamate 5-semialdehyde <=> (S)-1-Pyrroline-5-carboxylate. L-Glutamate 5-semialdehyde <=> (S)-1-Pyrroline-5-carboxylate + H2O (R03314). Non-enzymatic.
3. (S)-1-Pyrroline-5-carboxylate <=> L-Proline. L-Proline + NAD+ <=> (S)-1-Pyrroline-5-carboxylate + NADH + H+ (R01248, EC 1.5.1.2). Catalysed by pyrroline-5-carboxylate reductase: T479_13790, T479_14870. Alternatively: L-Proline + NADP+ <=> (S)-1-Pyrroline-5-carboxylate + NADPH + H+ (R01251, EC 1.5.1.2). Catalysed by pyrroline-5-carboxylate reductase: T479_13790, T479_14870.
4. L-Proline <=> (S)-1-Pyrroline-5-carboxylate. L-Proline + Quinone <=> (S)-1-Pyrroline-5-carboxylate + Hydroquinone (R01253, EC 1.5.5.2). Catalysed by proline dehydrogenase: T479_21060, T479_22195.

Thiamine salvage pathway, HMP/HET => TMP (module M00899, complete in this genome):
1. 5-(2-Hydroxyethyl)-4-methylthiazole <=> 4-Methyl-5-(2-phosphooxyethyl)thiazole. ATP + 5-(2-Hydroxyethyl)-4-methylthiazole <=> ADP + 4-Methyl-5-(2-phosphooxyethyl)thiazole (R04448, EC 2.7.1.50). Catalysed by hydroxyethylthiazole kinase: T479_17625.
2. New starting compound: 4-Amino-5-hydroxymethyl-2-methylpyrimidine <=> 4-Amino-2-methyl-5-(phosphooxymethyl)pyrimidine. ATP + 4-Amino-5-hydroxymethyl-2-methylpyrimidine <=> ADP + 4-Amino-2-methyl-5-(phosphooxymethyl)pyrimidine (R03471, EC 2.7.1.49). Catalysed by hydroxymethylpyrimidine/phosphomethylpyrimidine kinase: T479_13385, T479_17630.
3. 4-Amino-2-methyl-5-(phosphooxymethyl)pyrimidine <=> 4-Amino-5-hydroxymethyl-2-methylpyrimidine diphosphate. ATP + 4-Amino-2-methyl-5-(phosphooxymethyl)pyrimidine <=> ADP + 4-Amino-5-hydroxymethyl-2-methylpyrimidine diphosphate (R04509, EC 2.7.4.7). Catalysed by hydroxymethylpyrimidine/phosphomethylpyrimidine kinase: T479_13385, T479_17630.
4. 4-Amino-5-hydroxymethyl-2-methylpyrimidine diphosphate + 4-Methyl-5-(2-phosphooxyethyl)thiazole <=> Thiamin monophosphate. 4-Amino-5-hydroxymethyl-2-methylpyrimidine diphosphate + 4-Methyl-5-(2-phosphooxyethyl)thiazole <=> Diphosphate + Thiamin monophosphate (R03223, EC 2.5.1.3). Catalysed by thiamine-phosphate pyrophosphorylase: thiE (T479_17635).

Serine biosynthesis, glycerate-3P => serine (module M00020, complete in this genome):
1. 3-Phospho-D-glycerate <=> 3-Phosphonooxypyruvate. 3-Phospho-D-glycerate + NAD+ <=> 3-Phosphonooxypyruvate + NADH + H+ (R01513, EC 1.1.1.95). Catalysed by D-3-phosphoglycerate dehydrogenase / 2-oxoglutarate reductase: T479_19625.
2. 3-Phosphonooxypyruvate <=> O-Phospho-L-serine. O-Phospho-L-serine + 2-Oxoglutarate <=> 3-Phosphonooxypyruvate + L-Glutamate (R04173, EC 2.6.1.52). Catalysed by phosphoserine aminotransferase: T479_14920.
3. O-Phospho-L-serine <=> L-Serine. O-Phospho-L-serine + H2O <=> L-Serine + Orthophosphate (R00582, EC 3.1.3.3). Catalysed by phosphoserine phosphatase: T479_19680.

Proline biosynthesis, glutamate => proline (module M00015, complete in this genome):
1. L-Glutamate <=> L-Glutamyl 5-phosphate. ATP + L-Glutamate <=> ADP + L-Glutamyl 5-phosphate (R00239, EC 2.7.2.11). Catalysed by glutamate 5-kinase: T479_08925.
2. L-Glutamyl 5-phosphate <=> L-Glutamate 5-semialdehyde. L-Glutamate 5-semialdehyde + Orthophosphate + NADP+ <=> L-Glutamyl 5-phosphate + NADPH + H+ (R03313, EC 1.2.1.41). Catalysed by glutamate-5-semialdehyde dehydrogenase: proA (T479_08920).
3. L-Glutamate 5-semialdehyde <=> (S)-1-Pyrroline-5-carboxylate. L-Glutamate 5-semialdehyde <=> (S)-1-Pyrroline-5-carboxylate + H2O (R03314). Non-enzymatic.
4. (S)-1-Pyrroline-5-carboxylate <=> L-Proline. Reaction R01251 (T479_13790, T479_14870), as in step 3 of module M00972.

Pyruvate oxidation, pyruvate => acetyl-CoA (module M00307, complete in this genome):
1. Pyruvate + Thiamin diphosphate => 2-(alpha-Hydroxyethyl)thiamine diphosphate. Pyruvate + Thiamin diphosphate <=> 2-(alpha-Hydroxyethyl)thiamine diphosphate + CO2 (R00014, EC 1.2.4.1, 2.2.1.6). Catalysed by pyruvate dehydrogenase E1 component subunit alpha: T479_04155; pyruvate dehydrogenase E1 component subunit beta: T479_04160; acetolactate synthase I/II/III large subunit: T479_13675; acetolactate synthase I/III small subunit: T479_13670.
2. 2-(alpha-Hydroxyethyl)thiamine diphosphate + Enzyme N6-(lipoyl)lysine <=> [Dihydrolipoyllysine-residue acetyltransferase] S-acetyldihydrolipoyllysine + Thiamin diphosphate (R03270, EC 1.2.4.1). Catalysed by pyruvate dehydrogenase E1 component subunit alpha: T479_04155; pyruvate dehydrogenase E1 component subunit beta: T479_04160.
3. [Dihydrolipoyllysine-residue acetyltransferase] S-acetyldihydrolipoyllysine => Acetyl-CoA + Enzyme N6-(dihydrolipoyl)lysine. Acetyl-CoA + Enzyme N6-(dihydrolipoyl)lysine <=> CoA + [Dihydrolipoyllysine-residue acetyltransferase] S-acetyldihydrolipoyllysine (R02569, EC 2.3.1.12). Catalysed by pyruvate dehydrogenase E2 component (dihydrolipoyllysine-residue acetyltransferase): T479_04165.
- Alternative to steps 1-3: Pyruvate <=> Acetyl-CoA. Pyruvate + CoA + NAD+ <=> Acetyl-CoA + CO2 + NADH + H+ (R00209, EC 1.2.1.104). Catalysed by pyruvate dehydrogenase E1 component subunit alpha: T479_04155; pyruvate dehydrogenase E1 component subunit beta: T479_04160; dihydrolipoyl dehydrogenase: T479_03765, T479_04170, T479_14160; pyruvate dehydrogenase E2 component (dihydrolipoyllysine-residue acetyltransferase): T479_04165. Alternatively: 2 Reduced ferredoxin + Acetyl-CoA + CO2 + 2 H+ <=> 2 Oxidized ferredoxin + Pyruvate + CoA (R01196, EC 1.2.7.11). Catalysed by 2-oxoglutarate/2-oxoacid ferredoxin oxidoreductase subunit alpha: T479_05500; 2-oxoglutarate/2-oxoacid ferredoxin oxidoreductase subunit beta: T479_05505.
4. Enzyme N6-(dihydrolipoyl)lysine <=> Enzyme N6-(lipoyl)lysine. Reaction R07618 (T479_03765, T479_04170, T479_14160), as in step 6 of module M00009.

Phosphatidylcholine (PC) biosynthesis, PE => PC (module M00091, complete in this genome):
1. Phosphatidylethanolamine <=> Phosphatidyl-N-methylethanolamine. S-Adenosyl-L-methionine + Phosphatidylethanolamine <=> S-Adenosyl-L-homocysteine + Phosphatidyl-N-methylethanolamine (R02056, EC 2.1.1.17). Catalysed by phosphatidylethanolamine/phosphatidyl-N-methylethanolamine N-methyltransferase: T479_10835.
2. Phosphatidyl-N-methylethanolamine <=> Phosphatidyl-N-dimethylethanolamine. S-Adenosyl-L-methionine + Phosphatidyl-N-methylethanolamine <=> S-Adenosyl-L-homocysteine + Phosphatidyl-N-dimethylethanolamine (R03424, EC 2.1.1.71). Catalysed by phosphatidylethanolamine/phosphatidyl-N-methylethanolamine N-methyltransferase: T479_10835.
3. Phosphatidyl-N-dimethylethanolamine <=> Phosphatidylcholine. S-Adenosyl-L-methionine + Phosphatidyl-N-dimethylethanolamine <=> S-Adenosyl-L-homocysteine + Phosphatidylcholine (R01320, EC 2.1.1.71). Catalysed by phosphatidylethanolamine/phosphatidyl-N-methylethanolamine N-methyltransferase: T479_10835.

Phosphatidylethanolamine (PE) biosynthesis, PA => PS => PE (module M00093, complete in this genome):
1. Phosphatidate <=> CDP-diacylglycerol. CTP + Phosphatidate <=> Diphosphate + CDP-diacylglycerol (R01799, EC 2.7.7.41). Catalysed by phosphatidate cytidylyltransferase: T479_05215.
2. CDP-diacylglycerol <=> Phosphatidylserine. CDP-diacylglycerol + L-Serine <=> CMP + Phosphatidylserine (R01800, EC 2.7.8.8). Catalysed by CDP-diacylglycerol---serine O-phosphatidyltransferase: T479_15610.
3. Phosphatidylserine <=> Phosphatidylethanolamine. Phosphatidylserine <=> Phosphatidylethanolamine + CO2 (R02055, EC 4.1.1.65). Catalysed by phosphatidylserine decarboxylase: T479_15605.

Arginine biosynthesis, ornithine => arginine (module M00844, complete in this genome):
1. Carbamoyl phosphate + L-Ornithine <=> L-Citrulline. Carbamoyl phosphate + L-Ornithine <=> Orthophosphate + L-Citrulline (R01398, EC 2.1.3.3). Catalysed by ornithine carbamoyltransferase: T479_17375.
2. L-Citrulline + L-Aspartate <=> N-(L-Arginino)succinate. ATP + L-Citrulline + L-Aspartate <=> AMP + Diphosphate + N-(L-Arginino)succinate (R01954, EC 6.3.4.5). Catalysed by argininosuccinate synthase: T479_13775.
3. N-(L-Arginino)succinate <=> L-Arginine + Fumarate. N-(L-Arginino)succinate <=> Fumarate + L-Arginine (R01086, EC 4.3.2.1). Catalysed by argininosuccinate lyase: T479_00615, T479_13770.

Lipoic acid biosynthesis, animals and bacteria, octanoyl-ACP => dihydrolipoyl-H => dihydrolipoyl-E2 (module M00883, complete in this genome):
1. Octanoyl-[acp] <=> [Glycine cleavage system H]-N6-octanoyl-L-lysine. Octanoyl-[acp] + Glycine cleavage system H <=> [Glycine cleavage system H]-N6-octanoyl-L-lysine + Acyl-carrier protein (R12428, EC 2.3.1.181). Catalysed by lipoyl(octanoyl) transferase: T479_14400.
2. [Glycine cleavage system H]-N6-octanoyl-L-lysine <=> Dihydrolipoylprotein. [Glycine cleavage system H]-N6-octanoyl-L-lysine + [Fe-S] cluster scaffold protein carrying a [4Fe-4S]2+ cluster + 2 S-Adenosyl-L-methionine + 2 Reduced [2Fe-2S] ferredoxin + 8 H+ <=> Dihydrolipoylprotein + [Fe-S] cluster scaffold protein + 2 Hydrogen sulfide + 4 Fe2+ + 2 L-Methionine + 2 5'-Deoxyadenosine + 2 Oxidized [2Fe-2S] ferredoxin (R12424, EC 2.8.1.8). Catalysed by lipoyl synthase: T479_18685.
3. Dihydrolipoylprotein <=> Enzyme N6-(dihydrolipoyl)lysine. Dihydrolipoylprotein + Lipoyl-carrier protein E2 <=> Glycine cleavage system H + Enzyme N6-(dihydrolipoyl)lysine (R12432, EC 2.3.1.204). Catalysed by lipoyl-[GcvH]:protein N-lipoyltransferase: T479_02475.

Cysteine biosynthesis, serine => cysteine (module M00021, complete in this genome):
1. L-Serine <=> O-Acetyl-L-serine. L-Serine + Acetyl-CoA <=> O-Acetyl-L-serine + CoA (R00586, EC 2.3.1.30). Catalysed by serine O-acetyltransferase: T479_23055.
2. O-Acetyl-L-serine + Hydrogen sulfide <=> L-Cysteine. O-Acetyl-L-serine + Hydrogen sulfide <=> L-Cysteine + Acetate (R00897, EC 2.5.1.47). Catalysed by cysteine synthase: T479_00475, T479_15400.

UDP-ManNAcA biosynthesis, UDP-GlcNAc => UDP-ManNAcA (module M01014, complete in this genome):
1. UDP-N-acetyl-alpha-D-glucosamine <=> UDP-N-acetyl-D-mannosamine (R00420, EC 5.1.3.14). Catalysed by UDP-N-acetylglucosamine 2-epimerase (non-hydrolysing): T479_02795.
2. UDP-N-acetyl-D-mannosamine <=> UDP-N-acetyl-D-mannosaminouronate. UDP-N-acetyl-D-mannosamine + 2 NAD+ + H2O <=> UDP-N-acetyl-D-mannosaminouronate + 2 NADH + 2 H+ (R03317, EC 1.1.1.336). Catalysed by UDP-N-acetyl-D-mannosaminuronic acid dehydrogenase: T479_02945.

Cobalamin biosynthesis, anaerobic, uroporphyrinogen III => sirohydrochlorin => cobyrinate a,c-diamide (module M00924, partly present):
1. Uroporphyrinogen III <=> Precorrin 2. Reaction R03194 (T479_13855, T479_18535), as in step 6 of module M00846.
2. Precorrin 2 <=> Sirohydrochlorin. Reaction R03947 (T479_13860), as in step 7 of module M00846.
3. Sirohydrochlorin <=> Cobalt-sirohydrochlorin. Sirohydrochlorin + Cobalt ion <=> Cobalt-sirohydrochlorin + 2 H+ (R05807, EC 4.99.1.3). Catalysed by sirohydrochlorin cobaltochelatase: T479_13905.
4. Cobalt-sirohydrochlorin <=> Cobalt-factor III. Cobalt-sirohydrochlorin + S-Adenosyl-L-methionine <=> Cobalt-factor III + S-Adenosyl-L-homocysteine (R05808, EC 2.1.1.151). Catalysed by precorrin-2/cobalt-factor-2 C20-methyltransferase: T479_13880.
5. Cobalt-factor III <=> Cobalt-precorrin 4. S-Adenosyl-L-methionine + Cobalt-factor III + Reduced acceptor <=> S-Adenosyl-L-homocysteine + Cobalt-precorrin 4 + Acceptor (R11580, EC 2.1.1.272). Catalysed by precorrin-3B C17-methyltransferase / cobalt-factor III methyltransferase: T479_11790; cobalt-factor III methyltransferase: T479_13910.
6. Cobalt-precorrin 4 <=> Cobalt-precorrin 5A. Cobalt-precorrin 4 + S-Adenosyl-L-methionine <=> Cobalt-precorrin 5A + S-Adenosyl-L-homocysteine (R05810, EC 2.1.1.271). Catalysed by precorrin-4/cobalt-precorrin-4 C11-methyltransferase: cbiF (T479_13875).
7. Cobalt-precorrin 5A <=> Cobalt-precorrin 5B. Cobalt-precorrin 5A + H2O <=> Cobalt-precorrin 5B + Acetaldehyde (R07772, EC 3.7.1.12). Catalysed by cobalt-precorrin 5A hydrolase: T479_13870.
8. Cobalt-precorrin 5B <=> Cobalt-precorrin 6. Cobalt-precorrin 5B + S-Adenosyl-L-methionine <=> Cobalt-precorrin 6 + S-Adenosyl-L-homocysteine (R07773, EC 2.1.1.195). Catalysed by cobalt-precorrin-5B (C1)-methyltransferase: T479_13890.
9. Cobalt-precorrin 6 <=> Cobalt-dihydro-precorrin 6. Cobalt-precorrin 6 + NADH + H+ <=> Cobalt-dihydro-precorrin 6 + NAD+ (R05812, EC 1.3.1.106). Catalysed by precorrin-6A/cobalt-precorrin-6A reductase: T479_13900.
10. Cobalt-dihydro-precorrin 6 <=> Cobalt-precorrin 7. Cobalt-dihydro-precorrin 6 + S-Adenosyl-L-methionine <=> Cobalt-precorrin 7 + S-Adenosyl-L-homocysteine + CO2 (R07774, EC 2.1.1.196). Catalysed by precorrin-6B C5,15-methyltransferase / cobalt-precorrin-6B C5,C15-methyltransferase: T479_13885.
11. Cobalt-precorrin 7 <=> Cobalt-precorrin 8. Cobalt-precorrin 7 + S-Adenosyl-L-methionine <=> Cobalt-precorrin 8 + S-Adenosyl-L-homocysteine (R07775, EC 2.1.1.289). Catalysed by precorrin-6B C5,15-methyltransferase / cobalt-precorrin-6B C5,C15-methyltransferase: T479_13885.
12. Cobalt-precorrin 8 <=> Cobyrinate (R05814, EC 5.4.99.60). Catalysed by precorrin-8X/cobalt-precorrin-8 methylmutase: T479_13895.
13. Cobyrinate <=> Cob(II)yrinate a,c diamide. Cobyrinate + 2 L-Glutamine + 2 ATP + 2 H2O <=> Cob(II)yrinate a,c diamide + 2 L-Glutamate + 2 ADP + 2 Orthophosphate (R05815, EC 6.3.5.11). Catalysed by cobyrinic acid a,c-diamide synthase: T479_13865.

Tetrahydrofolate biosynthesis, GTP => THF (module M00126, partly present):
1. GTP <=> Formamidopyrimidine nucleoside triphosphate. GTP + H2O <=> Formamidopyrimidine nucleoside triphosphate (R00428, EC 3.5.4.16). Catalysed by GTP cyclohydrolase IA: T479_07435.
2. Formamidopyrimidine nucleoside triphosphate <=> 2,5-Diaminopyrimidine nucleoside triphosphate. Formamidopyrimidine nucleoside triphosphate + H2O <=> 2,5-Diaminopyrimidine nucleoside triphosphate + Formate (R05046, EC 3.5.4.16). Catalysed by GTP cyclohydrolase IA: T479_07435.
3. 2,5-Diaminopyrimidine nucleoside triphosphate <=> 2,5-Diamino-6-(5'-triphosphoryl-3',4'-trihydroxy-2'-oxopentyl)-amino-4-oxopyrimidine (R05048, EC 3.5.4.16). Catalysed by GTP cyclohydrolase IA: T479_07435.
4. 2,5-Diamino-6-(5'-triphosphoryl-3',4'-trihydroxy-2'-oxopentyl)-amino-4-oxopyrimidine <=> 7,8-Dihydroneopterin 3'-triphosphate. 7,8-Dihydroneopterin 3'-triphosphate + H2O <=> 2,5-Diamino-6-(5'-triphosphoryl-3',4'-trihydroxy-2'-oxopentyl)-amino-4-oxopyrimidine (R04639, EC 3.5.4.16). Catalysed by GTP cyclohydrolase IA: T479_07435.
5. 7,8-Dihydroneopterin 3'-triphosphate <=> Dihydroneopterin phosphate. Reaction R04638. No gene is listed for this step.
6. Dihydroneopterin phosphate <=> 7,8-Dihydroneopterin. Reaction R04621. No gene is listed for this step.
7. 7,8-Dihydroneopterin <=> 6-(Hydroxymethyl)-7,8-dihydropterin. 7,8-Dihydroneopterin <=> Glycolaldehyde + 6-(Hydroxymethyl)-7,8-dihydropterin (R03504, EC 4.1.2.25). Catalysed by 7,8-dihydroneopterin aldolase/epimerase/oxygenase: T479_00500.
8. 6-(Hydroxymethyl)-7,8-dihydropterin <=> 6-Hydroxymethyl-7,8-dihydropterin diphosphate. ATP + 6-(Hydroxymethyl)-7,8-dihydropterin <=> AMP + 6-Hydroxymethyl-7,8-dihydropterin diphosphate (R03503, EC 2.7.6.3). Catalysed by 2-amino-4-hydroxy-6-hydroxymethyldihydropteridine diphosphokinase: T479_00505.
9. From the product of step 7: 6-(Hydroxymethyl)-7,8-dihydropterin <=> Dihydropteroate. 6-(Hydroxymethyl)-7,8-dihydropterin + 4-Aminobenzoate <=> Dihydropteroate + H2O (R03066, EC 2.5.1.15). Catalysed by dihydropteroate synthase: T479_00495.
10. From the product of step 8: 6-Hydroxymethyl-7,8-dihydropterin diphosphate <=> Dihydropteroate. 6-Hydroxymethyl-7,8-dihydropterin diphosphate + 4-Aminobenzoate <=> Diphosphate + Dihydropteroate (R03067, EC 2.5.1.15). Catalysed by dihydropteroate synthase: T479_00495.
11. Dihydropteroate <=> Dihydrofolate. ATP + Dihydropteroate + L-Glutamate <=> ADP + Orthophosphate + Dihydrofolate (R02237, EC 6.3.2.12, 6.3.2.17). Catalysed by dihydrofolate synthase / folylpolyglutamate synthase: T479_16470, T479_16475.
12. Dihydrofolate <=> Tetrahydrofolate. Tetrahydrofolate + NAD+ <=> Dihydrofolate + NADH + H+ (R00936, EC 1.5.1.3). Catalysed by dihydrofolate reductase: T479_11760. Alternatively: Tetrahydrofolate + NADP+ <=> Dihydrofolate + NADPH + H+ (R00939, EC 1.5.1.3). Catalysed by dihydrofolate reductase: T479_11760.

Heme biosynthesis, plants and bacteria, glutamate => heme (module M00121, partly present):
1. L-Glutamate <=> L-Glutamyl-tRNA(Glu). tRNA(Glu) + L-Glutamate + ATP <=> L-Glutamyl-tRNA(Glu) + Diphosphate + AMP (R05578, EC 6.1.1.24). Catalysed by nondiscriminating glutamyl-tRNA synthetase: T479_23060.
2. L-Glutamyl-tRNA(Glu) <=> (S)-4-Amino-5-oxopentanoate. Reaction R04109 (T479_16530), as in step 1 of module M00926.
3. (S)-4-Amino-5-oxopentanoate <=> 5-Aminolevulinate. Reaction R02272 (T479_05870, T479_10900, T479_16505, T479_20290), as in step 2 of module M00926.
4. 5-Aminolevulinate <=> Porphobilinogen. Reaction R00036 (T479_16510), as in step 3 of module M00926.
5. Porphobilinogen <=> Hydroxymethylbilane. Reaction R00084 (T479_16520), as in step 4 of module M00926.
6. Hydroxymethylbilane <=> Uroporphyrinogen III. Reaction R03165 (T479_16515), as in step 5 of module M00926.
7. Uroporphyrinogen III <=> Coproporphyrinogen III. Reaction R03197 (hemE), as in step 6 of module M00926.
8. Coproporphyrinogen III <=> Protoporphyrinogen IX. Coproporphyrinogen III + 2 S-Adenosyl-L-methionine <=> Protoporphyrinogen IX + 2 CO2 + 2 L-Methionine + 2 5'-Deoxyadenosine (R06895, EC 1.3.98.3). Catalysed by oxygen-independent coproporphyrinogen III oxidase: T479_15360, T479_19690.
9. Protoporphyrinogen IX <=> Protoporphyrin. Protoporphyrinogen IX + 3 Oxygen <=> Protoporphyrin + 3 Hydrogen peroxide (R03222, EC 1.3.3.4). Catalysed by protoporphyrinogen/coproporphyrinogen III oxidase: T479_19515, T479_21100.
10. Protoporphyrin <=> Heme. Protoporphyrin + Fe2+ <=> Heme + 2 H+ (R00310, EC 4.98.1.1). Catalysed by protoporphyrin/coproporphyrin ferrochelatase: T479_06895, T479_19520.

Glycolysis (Embden-Meyerhof pathway), glucose => pyruvate (module M00001, partly present):
1. alpha-D-Glucose <=> alpha-D-Glucose 6-phosphate. Reaction R01786 or R02189 or R09085. No gene is listed for this step.
2. alpha-D-Glucose 6-phosphate <=> D-Fructose 6-phosphate. Reaction R13199. No gene is listed for this step.
3. D-Fructose 6-phosphate <=> D-Fructose 1,6-bisphosphate. ATP + D-Fructose 6-phosphate <=> ADP + D-Fructose 1,6-bisphosphate (R00756, EC 2.7.1.11). Catalysed by 6-phosphofructokinase 1: T479_17540.
4. D-Fructose 1,6-bisphosphate <=> Glycerone phosphate + D-Glyceraldehyde 3-phosphate. Reaction R01068 (T479_02700), as in step 7 of module M00003.
5. Glycerone phosphate <=> D-Glyceraldehyde 3-phosphate. Reaction R01015 (tpiA), as in step 6 of module M00003.
6. D-Glyceraldehyde 3-phosphate <=> 3-Phospho-D-glyceroyl phosphate. Reaction R01061 (gapA), as in step 5 of module M00003. Alternatively: Reaction R01063 (gapA), as in step 5 of module M00003.
7. 3-Phospho-D-glyceroyl phosphate <=> 3-Phospho-D-glycerate. Reaction R01512 (pgk), as in step 4 of module M00003.
8. 3-Phospho-D-glycerate <=> 2-Phospho-D-glycerate. Reaction R01518 (T479_19240), as in step 3 of module M00003.
9. 2-Phospho-D-glycerate <=> Phosphoenolpyruvate. Reaction R00658 (eno), as in step 2 of module M00003.
10. Phosphoenolpyruvate <=> Pyruvate. ATP + Pyruvate <=> ADP + Phosphoenolpyruvate (R00200, EC 2.7.1.40). Catalysed by pyruvate kinase: T479_17535.

Menaquinone biosynthesis, chorismate (+ polyprenyl-PP) => menaquinol (module M00116, partly present):
1. Chorismate <=> Isochorismate (R01717, EC 5.4.4.2). Catalysed by menaquinone-specific isochorismate synthase: T479_18070.
